One subsystem of Rpom_02 (C-CoMP-STC/rpom-fba), a genome-scale metabolic model of an organism or community that the file does not name: 3 reactions.
The model file names no subsystems; reactions are grouped by the subsystem or pathway that their identifiers have in BiGG, VMH, KEGG or MetaCyc, so a group may be only a fragment of its pathway.

- L-carnitine + NAD+ -> 3-dehydrocarnitine + NADH + H+ in the cytosol. Carnitine:NAD+ 3-oxidoreductase (EC 1.1.1.108), no gene assigned.
- 3-dehydrocarnitine + H+ -> CO2 + trimethylaminoacetone in the cytosol. RXN-5881, no gene assigned.
- trimethylaminoacetone + 2 NAD+ + oxygen + H2O -> glycine betaine + CO2 + 2 NADH + 3 H+ in the cytosol. RXN-5882, no gene assigned.

Subsystem: L-carnitine degradation II